Anaplerotic Reactions in Bacillus subtilis
Subsystem of Bacillus subtilis (jmcamza/biotech-strains-gems), a genome-scale metabolic model of Bacillus subtilis. It holds 4 reactions and 7 genes.
The model file names no subsystems; reactions are grouped by the subsystem or pathway that their identifiers have in BiGG, VMH, KEGG or MetaCyc, so a group may be only a fragment of its pathway.

reaction | equation | compartment | EC | gene rule | PMID
ME1: Malic enzyme (NAD) | L-Malate + NAD+ → CO2 + NADH + Pyruvate | cytosol | 1.1.1.39 | WP_013353927.1 or WP_014470832.1 | -
ME2: Malic enzyme (NADP) | L-Malate + NADP+ → CO2 + NADPH + Pyruvate | cytosol | 1.1.1.40 | WP_013352755.1 or WP_013353163.1 | -
PPA: Inorganic diphosphatase | H2O + Diphosphate → H+ + 2 Phosphate | cytosol | 3.6.1.1 | WP_013353170.1 or WP_013354237.1 | -
PPCK: Phosphoenolpyruvate carboxykinase | ATP + Oxaloacetate → ADP + CO2 + Phosphoenolpyruvate | cytosol | 4.1.1.49 | WP_013353268.1 | -